One subsystem of 2702.107 (emmamglass/bacterialvaginosis_interactions), a genome-scale metabolic model of Gardnerella vaginalis: 13 reactions and 17 genes.
The model file names no subsystems; reactions are grouped by the subsystem or pathway that their identifiers have in BiGG, VMH, KEGG or MetaCyc, so a group may be only a fragment of its pathway.
Identifiers like aft:BBF96_01660 are KEGG genes, often of other species, which seem to stand in for this genome's matching genes.

reaction | equation | compartment | EC | gene rule | PMID
R06088 | H2O + Sucrose <-> FRUCTOSE + ALPHA-D-GLUCOSE | cytosol | 3.2.1.20, 3.2.1.26, 3.2.1.48 | aft:BBF96_01660 or bfr:BF1397 or ane:AN27039_2097 | -
maltose glucohydrolase | Maltose + H2O <-> 2 ALPHA-D-GLUCOSE | cytosol | 3.2.1.20 | aft:BBF96_01660 or bfr:BF1397 or ane:AN27039_2097 | -
Maltose:phosphate 1-beta-D-glucosyltransferase | beta-D-Glucose 1-phosphate + ALPHA-D-GLUCOSE -> Phosphate + Maltose | cytosol | 2.4.1.8 | cale:FDN13_04460 | -
Maltose alpha-D-glucosylmutase | Maltose <-> TRHL | cytosol | 5.4.99.16 | gvh:HMPREF9231_1307 | -
Isomaltose 6-alpha-D-glucanohydrolase | Brachiose + H2O <-> beta-D-Glucose + ALPHA-D-GLUCOSE | cytosol | 3.2.1.10 | gvg:HMPREF0421_20204 | -
Cellobiose Glucohydrolase | CELB + H2O <-> 2 beta-D-Glucose | cytosol | 3.2.1.21 | now:GBF35_11770 or noa:BKM31_32915 | -
1,4-beta-D-Glucan glucohydrolase | Cellopentaose + H2O <-> Cellotetraose + beta-D-Glucose | cytosol | 3.2.1.74 | - | -
Hexokinase | ATP + FRUCTOSE <-> ADP + H+ + 6-O-phosphonato-beta-D-fructofuranose | cytosol | 2.7.1.1, 2.7.1.4 | gvh:HMPREF9231_0350 | -
1,4-alpha-D-Glucan:orthophosphate alpha-D-glucosyltransferase | Glucose-1-phosphate + Amylose <-> Starch + Phosphate | cytosol | 2.4.1.1 | gvg:HMPREF0421_20237 or gvg:HMPREF0421_21288 or gvh:HMPREF9231_1311 or gvh:HMPREF9231_0024 or gvg:HMPREF0421_21227 | -
beta-D-Glucose 1-phosphate 1,6-phosphomutase | beta-D-Glucose 1-phosphate <-> beta-D-Glucose 6-phosphate | cytosol | 5.4.2.6 | mbu:Mbur_1556 or aarg:Aargi30884_05980 or gvg:HMPREF0421_21248 | -
D-Glucoside glucohydrolase | D-Glucoside + H2O <-> ROH + D-Glucose | cytosol | 3.2.1.21 | now:GBF35_11770 or noa:BKM31_32915 | -
1,4-beta-D-Glucan glucohydrolase | Cellohexaose + H2O <-> D-Glucose + Cellopentaose | cytosol | 3.2.1.74 | - | -
1,4-beta-D-Glucan glucohydrolase | Celloheptaose + H2O <-> Cellohexaose + D-Glucose | cytosol | 3.2.1.74 | - | -

Subsystem: Starch and sucrose metabolism